Staphylococcus aureus subsp. aureus COL SEED model (ModelSEED/ProjectNotebooks): genome-scale metabolic model of Staphylococcus aureus subsp. aureus COL
File Staphylococcus aureus subsp. aureus COL.xml in the GitHub repository ModelSEED/ProjectNotebooks.

The model has 1304 reactions, 1283 metabolites and 769 genes. Metabolites by compartment: cytosol 1000, extracellular 283.

Subsystems (reactions, genes):
- Reactions with no subsystem: 687, 444
- Exchange and demand reactions: 142, 0
- Fatty Acid Biosynthesis FASII: 33, 12
- Purine conversions: 30, 18
- pyrimidine conversions: 27, 19
- Methionine Biosynthesis: 19, 14
- Folate Biosynthesis: 17, 13
- TCA Cycle: 14, 15
- Branched-Chain Amino Acid Biosynthesis: 13, 11
- De Novo Purine Biosynthesis: 11, 13
- Heme and Siroheme Biosynthesis: 11, 11
- Coenzyme A Biosynthesis: 10, 11
- Mevalonate Branch of Isoprenoid Biosynthesis: 9, 8
- Tryptophan synthesis: 9, 8
- Arginine Biosynthesis: 8, 8
- Isoleucine degradation: 8, 11
- Riboflavin, FMN and FAD metabolism: 8, 5
- Menaquinone and Phylloquinone Biosynthesis: 8, 9
- Histidine Biosynthesis: 8, 9
- n-Phenylalkanoic acid degradation: 8, 5
- Formaldehyde assimilation: Ribulose monophosphate pathway: 8, 8
- Lysine Biosynthesis DAP Pathway: 8, 9
- Common Pathway For Synthesis of Aromatic Compounds (DAHP synthase to chorismate): 7, 7
- Glutamine, Glutamate, Aspartate and Asparagine Biosynthesis: 7, 8
- Sialic Acid Metabolism: 6, 7
- Pyruvate metabolism II: acetyl-CoA, acetogenesis from pyruvate: 6, 10
- Glycolysis and Gluconeogenesis: 6, 7
- NAD and NADP cofactor biosynthesis global: 6, 6
- Glycerol and Glycerol-3-phosphate Uptake and Utilization: 6, 8
- Deoxyribose and Deoxynucleoside Catabolism: 6, 6
- Thiamin biosynthesis: 6, 6
- Pentose phosphate pathway: 5, 4
- Valine degradation: 5, 5
- Glycolate, glyoxylate interconversions: 5, 3
- Biotin biosynthesis: 5, 5
- MLST: 5, 5
- Arginine and Ornithine Degradation: 4, 4
- Lactose and Galactose Uptake and Utilization: 4, 5
- Phenylalanine and Tyrosine Branches from Chorismate: 4, 3
- Leucine Degradation and HMG-CoA Metabolism: 4, 4
- Histidine Degradation: 4, 4
- Pyruvate metabolism I: anaplerotic reactions, PEP: 4, 4
- Threonine and Homoserine Biosynthesis: 4, 5
- Fermentations: Mixed acid: 3, 4
- Butanol Biosynthesis: 3, 4
- Sucrose utilization: 3, 2
- Serine Biosynthesis: 3, 3
- Pyruvate Alanine Serine Interconversions: 3, 5
- Sucrose Metabolism: 3, 2
- Proline, 4-hydroxyproline uptake and utilization: 3, 2
- Glycerolipid and Glycerophospholipid Metabolism in Bacteria: 3, 7
- Threonine degradation: 2, 2
- CMP-N-acetylneuraminate Biosynthesis: 2, 2
- Acetoin, butanediol metabolism: 2, 1
- Maltose and Maltodextrin Utilization: 2, 2
- Inositol catabolism: 2, 1
- Pyridoxin (Vitamin B6) Biosynthesis: 2, 3
- D-Tagatose and Galactitol Utilization: 2, 4
- Polyamine Metabolism: 2, 2
- Proline Synthesis: 2, 1
- Teichoic and lipoteichoic acids biosynthesis: 2, 2
- Pterin biosynthesis: 2, 1
- Methylcitrate cycle: 2, 1
- Beta-Glucoside Metabolism: 2, 1
- Glycine cleavage system: 2, 5
- Protection from Reactive Oxygen Species: 2, 3
- Methylglyoxal Metabolism: 2, 2
- Threonine anaerobic catabolism gene cluster: 2, 2
- Choline and Betaine Uptake and Betaine Biosynthesis: 2, 1
- Chorismate Synthesis: 2, 2
- Alanine biosynthesis: 2, 2
- D-ribose utilization: 2, 2
- Isoprenoid Biosynthesis: 2, 1
- Fermentations: Lactate: 2, 3
- Mannose Metabolism: 2, 2
- Acetyl-CoA fermentation to Butyrate: 1, 2
- Dihydroxyacetone kinases: 1, 3
- Methicillin resistance in Staphylococci: 1, 1
- Mannitol Utilization: 1, 1
- Lysine degradation: 1, 1
- Fructose utilization: 1, 2
- Protein Acetylation and Deacetylation in Bacteria: 1, 1
- Di-Inositol-Phosphate biosynthesis: 1, 1
- Chitin and N-acetylglucosamine utilization: 1, 1
- Hexitol degradation: 1, 1
- Calvin-Benson cycle: 1, 2
- Murein hydrolase regulation and cell death: 1, 2
- Glu-tRNA(Gln) transamidation: 1, 1
- Inorganic Sulfur Assimilation: 1, 1
- N-linked Glycosylation in Bacteria: 1, 1
- Phenylalanine synthesis: 1, 1
- D-gluconate and ketogluconates metabolism: 1, 1
- One-carbon metabolism by tetrahydropterines: 1, 1
- Ubiquinone Biosynthesis: 1, 2
- Trehalose Uptake and Utilization: 1, 1
- Siderophore enterobactin biosynthesis and ferric enterbactin transport: 1, 1
- Serine-glyoxylate cycle: 1, 2
- Propanediol utilization: 1, 1
- tRNA processing: 1, 5
- Succinate dehydrogenase: 1, 3
- Coenzyme B12 biosynthesis: 1, 2
- Urea decomposition: 1, 3

Biomass reaction Biomass: 40 H2O + 40 ATP + 3.5966e-06 NAD + 3.21316e-06 NADP + 3.11643e-06 CoA + 1.35281e-05 PPi + 3.04081e-06 FAD + 9.67867e-06 Pyridoxal phosphate + 5.9673e-06 S-Adenosyl-L-methionine + 6.88137e-06 AMP + 4.329e-05 Mn2+ + 5.39898e-06 GDP + 3.663e-05 Zn2+ + 4.57875e-06 GTP + 7.39426e-06 CMP + 2.48016e-05 Sulfate + 4.96032e-06 CTP + 5.62873e-06 TPP + 3.77929e-05 Cu2+ + 5.95238e-05 Ca2+ + 5.37461e-06 Tetrahydrofolate + 5.93754e-06 CDP + 6.80272e-05 Cl- + 6.57722e-06 GMP + 4.03551e-05 Co2+ + 1.50789e-06 Calomide + 5.0551e-06 10-Formyltetrahydrofolate + 6.10501e-05 K+ + 6.33232e-06 Riboflavin + 9.92063e-05 Mg + 1.60875e-05 Spermidine + 5.20996e-06 5-Methyltetrahydrofolate + 1.42401e-05 Bactoprenyl diphosphate + 4.2517e-05 Fe2+ + 4.2517e-05 fe3 + 9.86497e-07 tcam + 0.025 DNA + 0.05 mRNA + 0.5 Protein + 6.66933e-06 ACP + 3.39167e-06 2-Demethylmenaquinone 8 + 3.32535e-06 Menaquinone 8 + 3.27955e-06 Ubiquinone-8 + 6.6387e-06 Peptidoglycan polymer (n subunits) + 1.57353e-06 glycerol teichoic acid (n=45), linked, unsubstituted + 1.13852e-06 glycerol teichoic acid (n=45), linked, D-ala substituted + 8.40653e-07 glycerol teichoic acid (n=45), linked, glucose substituted + 2.84803e-06 Stearoyllipoteichoic acid (n=24), linked, unsubstituted + 2.8654e-06 Isoheptadecanoyllipoteichoic acid (n=24), linked, unsubstituted + 2.8654e-06 Anteisoheptadecanoyllipoteichoic acid (n=24), linked, unsubstituted + 1.54653e-06 Stearoyllipoteichoic acid (n=24), linked, glucose substituted + 1.55164e-06 Isoheptadecanoyllipoteichoic acid (n=24), linked, glucose substituted + 1.55164e-06 Anteisoheptadecanoyllipoteichoic acid (n=24), linked, glucose substituted + 1.38621e-06 Stearoyllipoteichoic acid (n=24), linked, N-acetyl-D-glucosamine + 1.39031e-06 Isoheptadecanoyllipoteichoic acid (n=24), linked, N-acetyl-D-glucosamine + 1.39031e-06 Anteisoheptadecanoyllipoteichoic acid (n=24), linked, N-acetyl-D-glucosamine + 2.08063e-06 Stearoyllipoteichoic acid (n=24), linked, D-alanine substituted + 2.08988e-06 Isoheptadecanoyllipoteichoic acid (n=24), linked, D-alanine substituted + 2.08988e-06 Anteisoheptadecanoyllipoteichoic acid (n=24), linked, D-alanine substituted + 1.70999e-05 Stearoylcardiolipin (B. subtilis) + 1.77809e-05 Isoheptadecanoylcardiolipin (B. subtilis) + 1.77809e-05 Anteisoheptadecanoylcardiolipin (B. subtilis) => 40 ADP + 40 Phosphate + 40 H+ + 1.50789e-06 Dimethylbenzimidazole + 1.50789e-06 Cobinamide + Biomass + 6.66933e-06 apo-ACP + 1.01914e-05 Peptidoglycan polymer (n-1 subunits)